Fructose and mannose metabolism in Gardnerella vaginalis
Subsystem of 2702.331 (emmamglass/Gardnerella_Pangenome), a genome-scale metabolic model of Gardnerella vaginalis. It holds 7 reactions and 7 genes.
The model file names no subsystems; reactions are grouped by the subsystem or pathway that their identifiers have in BiGG, VMH, KEGG or MetaCyc, so a group may be only a fragment of its pathway.
Identifiers like gvh:HMPREF9231_0350 are KEGG genes, often of other species, which seem to stand in for this genome's matching genes.

1. ATP:D-fructose 6-phosphotransferase (rxn32658_c), EC 2.7.1.1, 2.7.1.4
   D-Fructose + ATP <-> 6-O-phosphonato-beta-D-fructofuranose + ADP + H+  (cytosol)
   Genes: gvh:HMPREF9231_0350

2. L-Fuculose-1-Phosphate Lactaldehyde-Lyase (rxn31851_c), EC 4.1.2.17
   L-Fuculose1-phosphate <-> L-Lactaldehyde + Glycerone-phosphate  (cytosol)
   Genes: rpne:NCTC8284_00979

3. D-Fructose 1-phosphate D-glyceraldehyde-3-phosphate-lyase (rxn38459_c), EC 4.1.2.13
   D-fructose-1-phosphate <-> D-Glyceraldehyde + Glycerone-phosphate  (cytosol)
   Genes: gvg:HMPREF0421_20056

4. L-fucose:NAD+ 1-oxidoreductase (rxn14044_c), EC 1.1.1.122
   L-Fucose + NAD <-> L-Fucono-1,5-lactone + NADH + H+  (cytosol)
   Genes: gvg:HMPREF0421_20694

5. Mannose-1-Phosphate Guanylyltransferase (rxn33633_c), EC 2.7.7.13
   D-Mannose1-phosphate + GTP -> GDP-mannose + PPi  (cytosol)
   Genes: ful:C4N20_04100

6. D-Mannose 6-phosphate 1,6-phosphomutase (rxn32754_c), EC 5.4.2.8
   D-Mannose1-phosphate <-> D-mannose-6-phosphate  (cytosol)
   Genes: hea:HL652_03140

7. L-Fuconate hydro-lyase (rxn02617_c), EC 4.2.1.68
   L-Fuconate -> 2-Dehydro-3-deoxy-L-fuconate + H2O  (cytosol)
   Genes: gvh:HMPREF9231_0870

Genes: gvh:HMPREF9231_0350, rpne:NCTC8284_00979, gvg:HMPREF0421_20694, gvg:HMPREF0421_20056, ful:C4N20_04100, hea:HL652_03140, gvh:HMPREF9231_0870